Model Exported from COBRA Toolbox (turnbaughlab/2022_Elenta_metabolicReconstructions): Glyoxylate and dicarboxylate metabolism
Organism: an organism or community that the file does not name
7 reactions and 58 genes.

1. 2-Hydroxy-3-oxoadipate glyoxylate-lyase (carboxylating) (2H3OGL)
   2-Hydroxy-3-oxoadipate + carbon dioxide ⇌ 2-Oxoglutarate + glyoxylate + proton  (cytoplasm)
   Genes: Eggerthella_lenta_ATCC25559.CDS.1207_CDS or Eggerthella_lenta_ATCC25559.CDS.1207

2. Glyoxylate Oxidase (GLXO1)
   glyoxylate + Water + Nicotinamide adenine dinucleotide → 2 proton + Nicotinamide adenine dinucleotide - reduced + oxalate(2-)  (cytoplasm)
   Genes: Eggerthella_lenta_ATCC25559.CDS.1935 or Eggerthella_lenta_ATCC25559.CDS.1935_CDS

3. Formate Dehydrogenase (FDH), EC 1.2.1.2
   Formate + Nicotinamide adenine dinucleotide → carbon dioxide + Nicotinamide adenine dinucleotide - reduced  (cytoplasm)
   Genes: Eggerthella_lenta_ATCC25559.CDS.126_CDS or Eggerthella_lenta_ATCC25559.CDS.126 or Eggerthella_lenta_ATCC25559.CDS.125 or Eggerthella_lenta_ATCC25559.CDS.125_CDS or Eggerthella_lenta_ATCC25559.CDS.1468 or Eggerthella_lenta_ATCC25559.CDS.1468_CDS or Eggerthella_lenta_ATCC25559.CDS.2161_CDS or Eggerthella_lenta_ATCC25559.CDS.2140 or Eggerthella_lenta_ATCC25559.CDS.3348 or Eggerthella_lenta_ATCC25559.CDS.3348_CDS or Eggerthella_lenta_ATCC25559.CDS.3379 or Eggerthella_lenta_ATCC25559.CDS.3333_CDS or Eggerthella_lenta_ATCC25559.CDS.2509_CDS or Eggerthella_lenta_ATCC25559.CDS.2808_CDS or Eggerthella_lenta_ATCC25559.CDS.2145_CDS or Eggerthella_lenta_ATCC25559.CDS.3365 or Eggerthella_lenta_ATCC25559.CDS.2781 or Eggerthella_lenta_ATCC25559.CDS.3374 or Eggerthella_lenta_ATCC25559.CDS.2509 or Eggerthella_lenta_ATCC25559.CDS.2485_CDS or Eggerthella_lenta_ATCC25559.CDS.3379_CDS or Eggerthella_lenta_ATCC25559.CDS.3186 or Eggerthella_lenta_ATCC25559.CDS.2140_CDS or Eggerthella_lenta_ATCC25559.CDS.1292_CDS or Eggerthella_lenta_ATCC25559.CDS.2485 or Eggerthella_lenta_ATCC25559.CDS.1270 or Eggerthella_lenta_ATCC25559.CDS.3374_CDS or Eggerthella_lenta_ATCC25559.CDS.229 or Eggerthella_lenta_ATCC25559.CDS.2145 or Eggerthella_lenta_ATCC25559.CDS.3365_CDS or Eggerthella_lenta_ATCC25559.CDS.1292 or Eggerthella_lenta_ATCC25559.CDS.2808 or Eggerthella_lenta_ATCC25559.CDS.1270_CDS or Eggerthella_lenta_ATCC25559.CDS.229_CDS or Eggerthella_lenta_ATCC25559.CDS.2781_CDS or Eggerthella_lenta_ATCC25559.CDS.3369_CDS or Eggerthella_lenta_ATCC25559.CDS.2161 or Eggerthella_lenta_ATCC25559.CDS.3333 or Eggerthella_lenta_ATCC25559.CDS.3369 or Eggerthella_lenta_ATCC25559.CDS.3186_CDS or Eggerthella_lenta_ATCC25559.CDS.130 or Eggerthella_lenta_ATCC25559.CDS.1905_CDS or Eggerthella_lenta_ATCC25559.CDS.1905 or Eggerthella_lenta_ATCC25559.CDS.130_CDS

4. Glycoaldehyde:CO2 ligase (GCALDL)
   carbon dioxide + glycolaldehyde → proton + 3-hydroxypyruvate  (cytoplasm)
   Genes: Eggerthella_lenta_ATCC25559.CDS.1885_CDS or Eggerthella_lenta_ATCC25559.CDS.1885 or Eggerthella_lenta_ATCC25559.CDS.359_CDS or Eggerthella_lenta_ATCC25559.CDS.359

5. Glycerate Kinase (GLYCK2), EC 2.7.1.165, 2.7.1.31
   ATP + D-glycerate → D-Glycerate 2-phosphate + ADP + proton  (cytoplasm)
   Genes: Eggerthella_lenta_ATCC25559.CDS.1228_CDS or Eggerthella_lenta_ATCC25559.CDS.1228

6. Phosphoglycolate Phosphatase (PGLYCP), EC 3.1.3.18
   2-phosphonatoglycolate(3-) + Water → glycolate + hydrogenphosphate  (cytoplasm)
   Genes: Eggerthella_lenta_ATCC25559.CDS.1333_CDS or Eggerthella_lenta_ATCC25559.CDS.1333

7. L(+)-tartrate dehydratase (TARTD), EC 4.2.1.32
   L-tartrate → Water + Oxaloacetate  (cytoplasm)
   Genes: Eggerthella_lenta_ATCC25559.CDS.3021_CDS or Eggerthella_lenta_ATCC25559.CDS.3021

Genes: Eggerthella_lenta_ATCC25559.CDS.1207_CDS, Eggerthella_lenta_ATCC25559.CDS.1207, Eggerthella_lenta_ATCC25559.CDS.126_CDS, Eggerthella_lenta_ATCC25559.CDS.126, Eggerthella_lenta_ATCC25559.CDS.125, Eggerthella_lenta_ATCC25559.CDS.125_CDS, Eggerthella_lenta_ATCC25559.CDS.1468, Eggerthella_lenta_ATCC25559.CDS.1468_CDS, Eggerthella_lenta_ATCC25559.CDS.2161_CDS, Eggerthella_lenta_ATCC25559.CDS.2140, Eggerthella_lenta_ATCC25559.CDS.3348, Eggerthella_lenta_ATCC25559.CDS.3348_CDS, Eggerthella_lenta_ATCC25559.CDS.3379, Eggerthella_lenta_ATCC25559.CDS.3333_CDS, Eggerthella_lenta_ATCC25559.CDS.2509_CDS, Eggerthella_lenta_ATCC25559.CDS.2808_CDS, Eggerthella_lenta_ATCC25559.CDS.2145_CDS, Eggerthella_lenta_ATCC25559.CDS.3365, Eggerthella_lenta_ATCC25559.CDS.2781, Eggerthella_lenta_ATCC25559.CDS.3374, Eggerthella_lenta_ATCC25559.CDS.2509, Eggerthella_lenta_ATCC25559.CDS.2485_CDS, Eggerthella_lenta_ATCC25559.CDS.3379_CDS, Eggerthella_lenta_ATCC25559.CDS.3186, Eggerthella_lenta_ATCC25559.CDS.2140_CDS, Eggerthella_lenta_ATCC25559.CDS.1292_CDS, Eggerthella_lenta_ATCC25559.CDS.2485, Eggerthella_lenta_ATCC25559.CDS.1270, Eggerthella_lenta_ATCC25559.CDS.3374_CDS, Eggerthella_lenta_ATCC25559.CDS.229, Eggerthella_lenta_ATCC25559.CDS.2145, Eggerthella_lenta_ATCC25559.CDS.3365_CDS, Eggerthella_lenta_ATCC25559.CDS.1292, Eggerthella_lenta_ATCC25559.CDS.2808, Eggerthella_lenta_ATCC25559.CDS.1270_CDS, Eggerthella_lenta_ATCC25559.CDS.229_CDS, Eggerthella_lenta_ATCC25559.CDS.2781_CDS, Eggerthella_lenta_ATCC25559.CDS.3369_CDS, Eggerthella_lenta_ATCC25559.CDS.2161, Eggerthella_lenta_ATCC25559.CDS.3333, Eggerthella_lenta_ATCC25559.CDS.3369, Eggerthella_lenta_ATCC25559.CDS.3186_CDS, Eggerthella_lenta_ATCC25559.CDS.130, Eggerthella_lenta_ATCC25559.CDS.1905_CDS, Eggerthella_lenta_ATCC25559.CDS.1905, Eggerthella_lenta_ATCC25559.CDS.130_CDS, Eggerthella_lenta_ATCC25559.CDS.1885_CDS, Eggerthella_lenta_ATCC25559.CDS.1885, Eggerthella_lenta_ATCC25559.CDS.359_CDS, Eggerthella_lenta_ATCC25559.CDS.359, Eggerthella_lenta_ATCC25559.CDS.1935, Eggerthella_lenta_ATCC25559.CDS.1935_CDS, Eggerthella_lenta_ATCC25559.CDS.1228_CDS, Eggerthella_lenta_ATCC25559.CDS.1228, Eggerthella_lenta_ATCC25559.CDS.1333_CDS, Eggerthella_lenta_ATCC25559.CDS.1333, Eggerthella_lenta_ATCC25559.CDS.3021_CDS, Eggerthella_lenta_ATCC25559.CDS.3021